Cardiolipin Biosynthesis CL(18:2(9Z,12Z)/16:1(9Z)/16:0/18:2(9Z,11Z)) (SMP0217034)

Organism: Homo sapiens
Category: Metabolic

Summary:
Cardiolipin (CL) is an important component of the inner mitochondrial membrane where it constitutes about 20% of the total lipid composition. It is essential for the optimal function of numerous enzymes that are involved in mitochondrial energy metabolism (Wikipedia). Cardiolipin biosynthesis occurs mainly in the mitochondria, but there also exists an alternative synthesis route for CDP-diacylglycerol that takes place in the endoplasmic reticulum. This second route may supplement this pathway. All membrane-localized enzymes are coloured dark green in the image. First, dihydroxyacetone phosphate (or glycerone phosphate) from glycolysis is used by the cytosolic enzyme glycerol-3-phosphate dehydrogenase [NAD(+)] to synthesize sn-glycerol 3-phosphate. Second, the mitochondrial outer membrane enzyme glycerol-3-phosphate acyltransferase esterifies an acyl-group to the sn-1 position of sn-glycerol 3-phosphate to form 1-acyl-sn-glycerol 3-phosphate (lysophosphatidic acid or LPA). Third, the enzyme 1-acyl-sn-glycerol-3-phosphate acyltransferase converts LPA into phosphatidic acid (PA or 1,2-diacyl-sn-glycerol 3-phosphate) by esterifying an acyl-group to the sn-2 position of the glycerol backbone. PA is then transferred to the inner mitochondrial membrane to continue cardiolipin synthesis. Fourth, magnesium-dependent phosphatidate cytidylyltransferase catalyzes the conversion of PA into CDP-diacylglycerol. Fifth, CDP-diacylglycerol--glycerol-3-phosphate 3-phosphatidyltransferase synthesizes phosphatidylglycerophosphate (PGP). Sixth, phosphatidylglycerophosphatase and protein-tyrosine phosphatase dephosphorylates PGP to form phosphatidylglycerol (PG). Last, cardiolipin synthase catalyzes the synthesis of cardiolipin by transferring a phosphatidyl group from a second CDP-diacylglycerol to PG. It requires a divalent metal cation cofactor.

References:
PMID 16678169, PMID 21173190, PMID 22409430, PMID 18238778, PMID 16460752, PMID 24549054, PMID 7772607, PMID 14702039, PMID 17974005